Model Exported from COBRA Toolbox (emilpaulitz/PCM): MetaCyc:UDP-alpha-D-glucose biosynthesis
Organism: an organism or community that the file does not name
6 reactions and 2 genes.

- beta-D-glucose 6-phosphate + 0.0395889 prot_G01358 -> Glucose 1-phosphate in the chloroplast. Phosphoglucomutase (EC 5.4.2.2), encoded by ATCol_0_5G49490.
- Glucose 1-phosphate + 0.116714 prot_G01358 -> beta-D-glucose 6-phosphate in the chloroplast. Phosphoglucomutase (reversible) (EC 5.4.2.2), encoded by ATCol_0_5G49490.
- 2 H+, proton + Glucose 1-phosphate + 0.116714 prot_G01358 -> D-Glucose 6-phosphate in the chloroplast. alpha-D-glucose 1,6-phosphomutase (EC 5.4.2.2), encoded by ATCol_0_5G49490.
- D-Glucose 6-phosphate + 0.0395889 prot_G01358 -> 2 H+, proton + Glucose 1-phosphate in the chloroplast. alpha-D-glucose 1,6-phosphomutase (reversible) (EC 5.4.2.2), encoded by ATCol_0_5G49490.
- Uridine triphosphate + H+, proton + Glucose 1-phosphate + 0.0365105 prot_G00820 -> Diphosphate, Pyrophosphate + UDP-Glucose in the chloroplast. UDPG pyrophosphorylase (EC 2.7.7.9), encoded by ATCol_0_3G49910.
- Diphosphate, Pyrophosphate + UDP-Glucose + 0.0365105 prot_G00820 -> Uridine triphosphate + H+, proton + Glucose 1-phosphate in the chloroplast. UDPG pyrophosphorylase (reversible) (EC 2.7.7.9), encoded by ATCol_0_3G49910.

Genes: ATCol_0_5G49490, ATCol_0_3G49910